A KEGG organism pathway
Organism: Dehalococcoides mccartyi CBDB1 (Prokaryotes > Bacteria > Chloroflexota > Dehalococcoides)
Derived from the reference map by orthology, which does not show that the pathway is active here.

Reaction sequence 1
Step 1: Chorismate => Anthranilate. Chorismate + Ammonia <=> Anthranilate + Pyruvate + H2O (R00985, EC 4.1.3.27). Catalysed by anthranilate synthase component I: trpE (cbdbA1441); anthranilate synthase component II: trpG (cbdbA1442). Alternatively: Chorismate + L-Glutamine <=> Anthranilate + Pyruvate + L-Glutamate (R00986, EC 4.1.3.27). Catalysed by anthranilate synthase component I: trpE; anthranilate synthase component II: trpG.
Step 2: Anthranilate <=> N-(5-Phospho-D-ribosyl)anthranilate. N-(5-Phospho-D-ribosyl)anthranilate + Diphosphate <=> Anthranilate + 5-Phospho-alpha-D-ribose 1-diphosphate (R01073, EC 2.4.2.18). Catalysed by anthranilate phosphoribosyltransferase: trpD (cbdbA1444), trpD (cbdbA146).
Step 3: N-(5-Phospho-D-ribosyl)anthranilate <=> 1-(2-Carboxyphenylamino)-1-deoxy-D-ribulose 5-phosphate (R03509, EC 5.3.1.24). Catalysed by phosphoribosylanthranilate isomerase: trpF (cbdbA1447).
Step 4: 1-(2-Carboxyphenylamino)-1-deoxy-D-ribulose 5-phosphate <=> Indoleglycerol phosphate. 1-(2-Carboxyphenylamino)-1-deoxy-D-ribulose 5-phosphate <=> Indoleglycerol phosphate + CO2 + H2O (R03508, EC 4.1.1.48). Catalysed by indole-3-glycerol phosphate synthase: trpC (cbdbA1445).
Step 5: Indoleglycerol phosphate <=> L-Tryptophan. L-Serine + Indoleglycerol phosphate <=> L-Tryptophan + D-Glyceraldehyde 3-phosphate + H2O (R02722, EC 4.2.1.20). Catalysed by tryptophan synthase alpha chain: trpA (cbdbA1451); tryptophan synthase beta chain: trpB (cbdbA1450); tryptophan synthase beta chain: cbdbA1008.

Reaction sequence 2 (genes listed for only part of it)
Step 1: Phosphoenolpyruvate + D-Erythrose 4-phosphate => 2-Dehydro-3-deoxy-D-arabino-heptonate 7-phosphate. Phosphoenolpyruvate + D-Erythrose 4-phosphate + H2O <=> 2-Dehydro-3-deoxy-D-arabino-heptonate 7-phosphate + Orthophosphate (R01826, EC 2.5.1.54). Catalysed by 3-deoxy-7-phosphoheptulonate synthase: aroA (cbdbA1449), aroF (cbdbA432).
Step 2: 2-Dehydro-3-deoxy-D-arabino-heptonate 7-phosphate => 3-Dehydroquinate. 2-Dehydro-3-deoxy-D-arabino-heptonate 7-phosphate <=> 3-Dehydroquinate + Orthophosphate (R03083, EC 4.2.3.4). Catalysed by 3-dehydroquinate synthase: aroB (cbdbA351), aroB (cbdbA431).
Step 3: 3-Dehydroquinate <=> 3-Dehydroshikimate. 3-Dehydroquinate <=> 3-Dehydroshikimate + H2O (R03084, EC 4.2.1.10). Catalysed by 3-dehydroquinate dehydratase I: aroD (cbdbA430).
Step 4: 3-Dehydroshikimate <=> Shikimate. Reaction R02413. No gene is listed for this step.
Step 5: Shikimate => Shikimate 3-phosphate. ATP + Shikimate <=> ADP + Shikimate 3-phosphate (R02412, EC 2.7.1.71). Catalysed by shikimate kinase: aroK (cbdbA428).
Step 6: Shikimate 3-phosphate <=> 5-O-(1-Carboxyvinyl)-3-phosphoshikimate. Phosphoenolpyruvate + Shikimate 3-phosphate <=> Orthophosphate + 5-O-(1-Carboxyvinyl)-3-phosphoshikimate (R03460, EC 2.5.1.19). Catalysed by 3-phosphoshikimate 1-carboxyvinyltransferase: aroA (cbdbA427).
Step 7: 5-O-(1-Carboxyvinyl)-3-phosphoshikimate => Chorismate. 5-O-(1-Carboxyvinyl)-3-phosphoshikimate <=> Chorismate + Orthophosphate (R01714, EC 4.2.3.5). Catalysed by chorismate synthase: aroC (cbdbA425).

Reaction sequence 3
Step 1: Chorismate <=> Prephenate (R01715, EC 5.4.99.5). Catalysed by chorismate mutase / prephenate dehydratase: pheA (cbdbA424).
Step 2: Prephenate <=> 3-(4-Hydroxyphenyl)pyruvate. Prephenate + NAD+ <=> 3-(4-Hydroxyphenyl)pyruvate + CO2 + NADH + H+ (R01728, EC 1.3.1.12). Catalysed by prephenate dehydrogenase: cbdbA423.
Step 3: 3-(4-Hydroxyphenyl)pyruvate <=> L-Tyrosine. L-Tyrosine + 2-Oxoglutarate <=> 3-(4-Hydroxyphenyl)pyruvate + L-Glutamate (R00734, EC 2.6.1.9). Catalysed by histidinol-phosphate aminotransferase: cobD (cbdbA639), hisC (cbdbA825).

Further reactions
Prephenate => Phenylpyruvate. Prephenate <=> Phenylpyruvate + H2O + CO2 (R01373, EC 4.2.1.51). Catalysed by prephenate dehydratase: pheA (cbdbA1639); chorismate mutase / prephenate dehydratase: pheA.
Phenylpyruvate <=> L-Phenylalanine. L-Phenylalanine + 2-Oxoglutarate <=> Phenylpyruvate + L-Glutamate (R00694, EC 2.6.1.9). Catalysed by histidinol-phosphate aminotransferase: cobD, hisC.
L-Arogenate => L-Phenylalanine. L-Arogenate <=> L-Phenylalanine + H2O + CO2 (R00691, EC 4.2.1.51). Catalysed by prephenate dehydratase: pheA; chorismate mutase / prephenate dehydratase: pheA.
Indoleglycerol phosphate <=> Indole. Indoleglycerol phosphate <=> Indole + D-Glyceraldehyde 3-phosphate (R02340, EC 4.2.1.20). Catalysed by tryptophan synthase alpha chain: trpA; tryptophan synthase beta chain: trpB; tryptophan synthase beta chain: cbdbA1008.
Indole => L-Tryptophan. L-Serine + Indole <=> L-Tryptophan + H2O (R00674, EC 4.2.1.20). Catalysed by tryptophan synthase alpha chain: trpA; tryptophan synthase beta chain: trpB; tryptophan synthase beta chain: cbdbA1008.

Name of this pathway: Phenylalanine, tyrosine and tryptophan biosynthesis - Dehalococcoides mccartyi CBDB1
KEGG pathway deh00400
Class: Metabolism > Amino acid metabolism

Modules complete in this genome
Tryptophan biosynthesis, chorismate => tryptophan (M00023)
